Pathway: Metabolic pathways - Stenotrophomonas maltophilia JV3 (part 1 of 7)
KEGG pathway buj01100
Organism: Stenotrophomonas maltophilia JV3 (Prokaryotes > Bacteria > other Gammaproteobacteria > Stenotrophomonas)
Derived from the reference map by orthology, which does not show that the pathway is active here.
Class: Pathway map

Fatty acid biosynthesis, elongation (module M00083, complete in this genome):
Step 1: Acetyl-[acyl-carrier protein] + Malonyl-[acyl-carrier protein] <=> Acetoacetyl-[acp]. Acetyl-[acyl-carrier protein] + Malonyl-[acyl-carrier protein] <=> Acetoacetyl-[acp] + CO2 + Acyl-carrier protein (R04355, EC 2.3.1.179, 2.3.1.41). Catalysed by 3-oxoacyl-[acyl-carrier-protein] synthase I: BurJV3_0472, BurJV3_3957; 3-oxoacyl-[acyl-carrier-protein] synthase II: BurJV3_0852, BurJV3_0894, BurJV3_3954.
Step 2: Acetoacetyl-[acp] <=> (3R)-3-Hydroxybutanoyl-[acyl-carrier protein]. (3R)-3-Hydroxybutanoyl-[acyl-carrier protein] + NADP+ <=> Acetoacetyl-[acp] + NADPH + H+ (R04533, EC 1.1.1.100). Catalysed by 3-oxoacyl-[acyl-carrier protein] reductase: BurJV3_0892, BurJV3_1868, BurJV3_2213, BurJV3_3099, BurJV3_3877, BurJV3_3955.
Step 3: (3R)-3-Hydroxybutanoyl-[acyl-carrier protein] <=> But-2-enoyl-[acyl-carrier protein]. (3R)-3-Hydroxybutanoyl-[acyl-carrier protein] <=> But-2-enoyl-[acyl-carrier protein] + H2O (R04428, EC 4.2.1.59). Catalysed by 3-hydroxyacyl-[acyl-carrier protein] dehydratase / trans-2-decenoyl-[acyl-carrier protein] isomerase: BurJV3_0473; 3-hydroxyacyl-[acyl-carrier-protein] dehydratase: BurJV3_1245.
Step 4: But-2-enoyl-[acyl-carrier protein] <=> Butyryl-[acp]. Butyryl-[acp] + NAD+ <=> But-2-enoyl-[acyl-carrier protein] + NADH + H+ (R04429, EC 1.3.1.9). Catalysed by enoyl-[acyl-carrier protein] reductase / trans-2-enoyl-CoA reductase (NAD+): BurJV3_1663.
Step 5: Butyryl-[acp] + Malonyl-[acyl-carrier protein] <=> 3-Oxohexanoyl-[acp]. Butyryl-[acp] + Malonyl-[acyl-carrier protein] <=> 3-Oxohexanoyl-[acp] + CO2 + Acyl-carrier protein (R04952, EC 2.3.1.179, 2.3.1.41). Catalysed by 3-oxoacyl-[acyl-carrier-protein] synthase I: BurJV3_0472, BurJV3_3957; 3-oxoacyl-[acyl-carrier-protein] synthase II: BurJV3_0852, BurJV3_0894, BurJV3_3954.
Step 6: 3-Oxohexanoyl-[acp] <=> (3R)-3-Hydroxyhexanoyl-[acyl-carrier protein]. (3R)-3-Hydroxyhexanoyl-[acyl-carrier protein] + NADP+ <=> 3-Oxohexanoyl-[acp] + NADPH + H+ (R04953, EC 1.1.1.100). Catalysed by 3-oxoacyl-[acyl-carrier protein] reductase: BurJV3_0892, BurJV3_1868, BurJV3_2213, BurJV3_3099, BurJV3_3877, BurJV3_3955.
Step 7: (3R)-3-Hydroxyhexanoyl-[acyl-carrier protein] <=> trans-Hex-2-enoyl-[acp]. (3R)-3-Hydroxyhexanoyl-[acyl-carrier protein] <=> trans-Hex-2-enoyl-[acp] + H2O (R04954, EC 4.2.1.59). Catalysed by 3-hydroxyacyl-[acyl-carrier protein] dehydratase / trans-2-decenoyl-[acyl-carrier protein] isomerase: BurJV3_0473; 3-hydroxyacyl-[acyl-carrier-protein] dehydratase: BurJV3_1245.
Step 8: trans-Hex-2-enoyl-[acp] <=> Hexanoyl-[acp]. Hexanoyl-[acp] + NAD+ <=> trans-Hex-2-enoyl-[acp] + NADH + H+ (R04955, EC 1.3.1.9). Catalysed by enoyl-[acyl-carrier protein] reductase / trans-2-enoyl-CoA reductase (NAD+): BurJV3_1663.
Step 9: Hexanoyl-[acp] + Malonyl-[acyl-carrier protein] <=> 3-Oxooctanoyl-[acp]. Hexanoyl-[acp] + Malonyl-[acyl-carrier protein] <=> 3-Oxooctanoyl-[acp] + CO2 + Acyl-carrier protein (R04957, EC 2.3.1.179, 2.3.1.41). Catalysed by 3-oxoacyl-[acyl-carrier-protein] synthase I: BurJV3_0472, BurJV3_3957; 3-oxoacyl-[acyl-carrier-protein] synthase II: BurJV3_0852, BurJV3_0894, BurJV3_3954.
Step 10: 3-Oxooctanoyl-[acp] <=> (3R)-3-Hydroxyoctanoyl-[acyl-carrier protein]. (3R)-3-Hydroxyoctanoyl-[acyl-carrier protein] + NADP+ <=> 3-Oxooctanoyl-[acp] + NADPH + H+ (R04536, EC 1.1.1.100). Catalysed by 3-oxoacyl-[acyl-carrier protein] reductase: BurJV3_0892, BurJV3_1868, BurJV3_2213, BurJV3_3099, BurJV3_3877, BurJV3_3955.
Step 11: (3R)-3-Hydroxyoctanoyl-[acyl-carrier protein] <=> trans-Oct-2-enoyl-[acp]. (3R)-3-Hydroxyoctanoyl-[acyl-carrier protein] <=> trans-Oct-2-enoyl-[acp] + H2O (R04537, EC 4.2.1.59). Catalysed by 3-hydroxyacyl-[acyl-carrier protein] dehydratase / trans-2-decenoyl-[acyl-carrier protein] isomerase: BurJV3_0473; 3-hydroxyacyl-[acyl-carrier-protein] dehydratase: BurJV3_1245.
Step 12: trans-Oct-2-enoyl-[acp] <=> Octanoyl-[acp]. Octanoyl-[acp] + NAD+ <=> trans-Oct-2-enoyl-[acp] + NADH + H+ (R04958, EC 1.3.1.9). Catalysed by enoyl-[acyl-carrier protein] reductase / trans-2-enoyl-CoA reductase (NAD+): BurJV3_1663.
Step 13: Octanoyl-[acp] + Malonyl-[acyl-carrier protein] <=> 3-Oxodecanoyl-[acp]. Octanoyl-[acp] + Malonyl-[acyl-carrier protein] <=> 3-Oxodecanoyl-[acp] + CO2 + Acyl-carrier protein (R04960, EC 2.3.1.179, 2.3.1.41). Catalysed by 3-oxoacyl-[acyl-carrier-protein] synthase I: BurJV3_0472, BurJV3_3957; 3-oxoacyl-[acyl-carrier-protein] synthase II: BurJV3_0852, BurJV3_0894, BurJV3_3954.
Step 14: 3-Oxodecanoyl-[acp] <=> (3R)-3-Hydroxydecanoyl-[acyl-carrier protein]. (3R)-3-Hydroxydecanoyl-[acyl-carrier protein] + NADP+ <=> 3-Oxodecanoyl-[acp] + NADPH (R04534, EC 1.1.1.100). Catalysed by 3-oxoacyl-[acyl-carrier protein] reductase: BurJV3_0892, BurJV3_1868, BurJV3_2213, BurJV3_3099, BurJV3_3877, BurJV3_3955.
Step 15: (3R)-3-Hydroxydecanoyl-[acyl-carrier protein] <=> trans-Dec-2-enoyl-[acp]. (3R)-3-Hydroxydecanoyl-[acyl-carrier protein] <=> trans-Dec-2-enoyl-[acp] + H2O (R04535, EC 4.2.1.59). Catalysed by 3-hydroxyacyl-[acyl-carrier protein] dehydratase / trans-2-decenoyl-[acyl-carrier protein] isomerase: BurJV3_0473; 3-hydroxyacyl-[acyl-carrier-protein] dehydratase: BurJV3_1245.
Step 16: trans-Dec-2-enoyl-[acp] <=> Decanoyl-[acp]. Decanoyl-[acp] + NAD+ <=> trans-Dec-2-enoyl-[acp] + NADH + H+ (R04961, EC 1.3.1.9). Catalysed by enoyl-[acyl-carrier protein] reductase / trans-2-enoyl-CoA reductase (NAD+): BurJV3_1663.
Step 17: Decanoyl-[acp] + Malonyl-[acyl-carrier protein] <=> 3-Oxododecanoyl-[acp]. Decanoyl-[acp] + Malonyl-[acyl-carrier protein] <=> 3-Oxododecanoyl-[acp] + CO2 + Acyl-carrier protein (R04963, EC 2.3.1.179, 2.3.1.41). Catalysed by 3-oxoacyl-[acyl-carrier-protein] synthase I: BurJV3_0472, BurJV3_3957; 3-oxoacyl-[acyl-carrier-protein] synthase II: BurJV3_0852, BurJV3_0894, BurJV3_3954.
Step 18: 3-Oxododecanoyl-[acp] <=> (3R)-3-Hydroxydodecanoyl-[acyl-carrier protein]. (3R)-3-Hydroxydodecanoyl-[acyl-carrier protein] + NADP+ <=> 3-Oxododecanoyl-[acp] + NADPH + H+ (R04964, EC 1.1.1.100). Catalysed by 3-oxoacyl-[acyl-carrier protein] reductase: BurJV3_0892, BurJV3_1868, BurJV3_2213, BurJV3_3099, BurJV3_3877, BurJV3_3955.
Step 19: (3R)-3-Hydroxydodecanoyl-[acyl-carrier protein] <=> trans-Dodec-2-enoyl-[acp]. (3R)-3-Hydroxydodecanoyl-[acyl-carrier protein] <=> trans-Dodec-2-enoyl-[acp] + H2O (R04965, EC 4.2.1.59). Catalysed by 3-hydroxyacyl-[acyl-carrier protein] dehydratase / trans-2-decenoyl-[acyl-carrier protein] isomerase: BurJV3_0473; 3-hydroxyacyl-[acyl-carrier-protein] dehydratase: BurJV3_1245.
Step 20: trans-Dodec-2-enoyl-[acp] <=> Dodecanoyl-[acyl-carrier protein]. Dodecanoyl-[acyl-carrier protein] + NAD+ <=> trans-Dodec-2-enoyl-[acp] + NADH + H+ (R04724, EC 1.3.1.9). Catalysed by enoyl-[acyl-carrier protein] reductase / trans-2-enoyl-CoA reductase (NAD+): BurJV3_1663.
Step 21: Dodecanoyl-[acyl-carrier protein] + Malonyl-[acyl-carrier protein] <=> 3-Oxotetradecanoyl-[acp]. Dodecanoyl-[acyl-carrier protein] + Malonyl-[acyl-carrier protein] <=> 3-Oxotetradecanoyl-[acp] + CO2 + Acyl-carrier protein (R04726, EC 2.3.1.179, 2.3.1.41). Catalysed by 3-oxoacyl-[acyl-carrier-protein] synthase I: BurJV3_0472, BurJV3_3957; 3-oxoacyl-[acyl-carrier-protein] synthase II: BurJV3_0852, BurJV3_0894, BurJV3_3954.
Step 22: 3-Oxotetradecanoyl-[acp] <=> (3R)-3-Hydroxytetradecanoyl-[acyl-carrier protein]. (3R)-3-Hydroxytetradecanoyl-[acyl-carrier protein] + NADP+ <=> 3-Oxotetradecanoyl-[acp] + NADPH + H+ (R04566, EC 1.1.1.100). Catalysed by 3-oxoacyl-[acyl-carrier protein] reductase: BurJV3_0892, BurJV3_1868, BurJV3_2213, BurJV3_3099, BurJV3_3877, BurJV3_3955.
Step 23: (3R)-3-Hydroxytetradecanoyl-[acyl-carrier protein] <=> trans-Tetradec-2-enoyl-[acp]. (3R)-3-Hydroxytetradecanoyl-[acyl-carrier protein] <=> trans-Tetradec-2-enoyl-[acp] + H2O (R04568, EC 4.2.1.59). Catalysed by 3-hydroxyacyl-[acyl-carrier protein] dehydratase / trans-2-decenoyl-[acyl-carrier protein] isomerase: BurJV3_0473; 3-hydroxyacyl-[acyl-carrier-protein] dehydratase: BurJV3_1245.
Step 24: trans-Tetradec-2-enoyl-[acp] <=> Tetradecanoyl-[acp]. Tetradecanoyl-[acp] + NAD+ <=> trans-Tetradec-2-enoyl-[acp] + NADH + H+ (R04966, EC 1.3.1.9). Catalysed by enoyl-[acyl-carrier protein] reductase / trans-2-enoyl-CoA reductase (NAD+): BurJV3_1663.
Step 25: Tetradecanoyl-[acp] + Malonyl-[acyl-carrier protein] <=> 3-Oxohexadecanoyl-[acp]. Tetradecanoyl-[acp] + Malonyl-[acyl-carrier protein] <=> 3-Oxohexadecanoyl-[acp] + CO2 + Acyl-carrier protein (R04968, EC 2.3.1.179, 2.3.1.41). Catalysed by 3-oxoacyl-[acyl-carrier-protein] synthase I: BurJV3_0472, BurJV3_3957; 3-oxoacyl-[acyl-carrier-protein] synthase II: BurJV3_0852, BurJV3_0894, BurJV3_3954.
Step 26: 3-Oxohexadecanoyl-[acp] <=> (3R)-3-Hydroxypalmitoyl-[acyl-carrier protein]. (3R)-3-Hydroxypalmitoyl-[acyl-carrier protein] + NADP+ <=> 3-Oxohexadecanoyl-[acp] + NADPH + H+ (R04543, EC 1.1.1.100). Catalysed by 3-oxoacyl-[acyl-carrier protein] reductase: BurJV3_0892, BurJV3_1868, BurJV3_2213, BurJV3_3099, BurJV3_3877, BurJV3_3955.
Step 27: (3R)-3-Hydroxypalmitoyl-[acyl-carrier protein] <=> trans-Hexadec-2-enoyl-[acp]. (3R)-3-Hydroxypalmitoyl-[acyl-carrier protein] <=> trans-Hexadec-2-enoyl-[acp] + H2O (R04544, EC 4.2.1.59). Catalysed by 3-hydroxyacyl-[acyl-carrier protein] dehydratase / trans-2-decenoyl-[acyl-carrier protein] isomerase: BurJV3_0473; 3-hydroxyacyl-[acyl-carrier-protein] dehydratase: BurJV3_1245.
Step 28: trans-Hexadec-2-enoyl-[acp] <=> Hexadecanoyl-[acp]. Hexadecanoyl-[acp] + NAD+ <=> trans-Hexadec-2-enoyl-[acp] + NADH + H+ (R04969, EC 1.3.1.9). Catalysed by enoyl-[acyl-carrier protein] reductase / trans-2-enoyl-CoA reductase (NAD+): BurJV3_1663.

beta-Oxidation (module M00087, complete in this genome):
Step 1: Palmitoyl-CoA <=> trans-Hexadec-2-enoyl-CoA. Palmitoyl-CoA + FAD <=> trans-Hexadec-2-enoyl-CoA + FADH2 (R01279, EC 1.3.99.-). Catalysed by acyl-CoA dehydrogenase: BurJV3_3092.
Step 2: trans-Hexadec-2-enoyl-CoA <=> (S)-3-Hydroxyhexadecanoyl-CoA. (S)-3-Hydroxyhexadecanoyl-CoA <=> trans-Hexadec-2-enoyl-CoA + H2O (R04738, EC 4.2.1.17). Catalysed by 3-hydroxyacyl-CoA dehydrogenase / enoyl-CoA hydratase / 3-hydroxybutyryl-CoA epimerase: BurJV3_3012.
Step 3: (S)-3-Hydroxyhexadecanoyl-CoA <=> 3-Oxopalmitoyl-CoA. (S)-3-Hydroxyhexadecanoyl-CoA + NAD+ <=> 3-Oxopalmitoyl-CoA + NADH + H+ (R04737, EC 1.1.1.35). Catalysed by 3-hydroxyacyl-CoA dehydrogenase / enoyl-CoA hydratase / 3-hydroxybutyryl-CoA epimerase: BurJV3_3012; 3-hydroxyacyl-CoA dehydrogenase: BurJV3_1700.
Step 4: 3-Oxopalmitoyl-CoA <=> Tetradecanoyl-CoA + Acetyl-CoA. Tetradecanoyl-CoA + Acetyl-CoA <=> CoA + 3-Oxopalmitoyl-CoA (R03991, EC 2.3.1.16). Catalysed by acetyl-CoA acyltransferase: BurJV3_1699.
Step 5: Tetradecanoyl-CoA <=> trans-Tetradec-2-enoyl-CoA. Tetradecanoyl-CoA + FAD <=> trans-Tetradec-2-enoyl-CoA + FADH2 (R03990, EC 1.3.99.-). Catalysed by acyl-CoA dehydrogenase: BurJV3_3092.
Step 6: trans-Tetradec-2-enoyl-CoA <=> (S)-3-Hydroxytetradecanoyl-CoA. (S)-3-Hydroxytetradecanoyl-CoA <=> trans-Tetradec-2-enoyl-CoA + H2O (R04740, EC 4.2.1.17). Catalysed by 3-hydroxyacyl-CoA dehydrogenase / enoyl-CoA hydratase / 3-hydroxybutyryl-CoA epimerase: BurJV3_3012.
Step 7: (S)-3-Hydroxytetradecanoyl-CoA <=> 3-Oxotetradecanoyl-CoA. (S)-3-Hydroxytetradecanoyl-CoA + NAD+ <=> 3-Oxotetradecanoyl-CoA + NADH (R04739, EC 1.1.1.35). Catalysed by 3-hydroxyacyl-CoA dehydrogenase / enoyl-CoA hydratase / 3-hydroxybutyryl-CoA epimerase: BurJV3_3012; 3-hydroxyacyl-CoA dehydrogenase: BurJV3_1700.
Step 8: 3-Oxotetradecanoyl-CoA <=> Lauroyl-CoA + Acetyl-CoA. Lauroyl-CoA + Acetyl-CoA <=> CoA + 3-Oxotetradecanoyl-CoA (R03858, EC 2.3.1.16). Catalysed by acetyl-CoA acyltransferase: BurJV3_1699.
Step 9: Lauroyl-CoA <=> 2-trans-Dodecenoyl-CoA. Lauroyl-CoA + FAD <=> 2-trans-Dodecenoyl-CoA + FADH2 (R03857, EC 1.3.99.-). Catalysed by acyl-CoA dehydrogenase: BurJV3_3092.
Step 10: 2-trans-Dodecenoyl-CoA <=> (S)-3-Hydroxydodecanoyl-CoA. (S)-3-Hydroxydodecanoyl-CoA <=> 2-trans-Dodecenoyl-CoA + H2O (R04170, EC 4.2.1.17). Catalysed by 3-hydroxyacyl-CoA dehydrogenase / enoyl-CoA hydratase / 3-hydroxybutyryl-CoA epimerase: BurJV3_3012.
Step 11: (S)-3-Hydroxydodecanoyl-CoA <=> 3-Oxododecanoyl-CoA. (S)-3-Hydroxydodecanoyl-CoA + NAD+ <=> 3-Oxododecanoyl-CoA + NADH + H+ (R04741, EC 1.1.1.35). Catalysed by 3-hydroxyacyl-CoA dehydrogenase / enoyl-CoA hydratase / 3-hydroxybutyryl-CoA epimerase: BurJV3_3012; 3-hydroxyacyl-CoA dehydrogenase: BurJV3_1700.
Step 12: 3-Oxododecanoyl-CoA <=> Decanoyl-CoA + Acetyl-CoA. Decanoyl-CoA + Acetyl-CoA <=> CoA + 3-Oxododecanoyl-CoA (R04742, EC 2.3.1.16). Catalysed by acetyl-CoA acyltransferase: BurJV3_1699.
Step 13: Decanoyl-CoA <=> trans-Dec-2-enoyl-CoA. Decanoyl-CoA + FAD <=> trans-Dec-2-enoyl-CoA + FADH2 (R04754, EC 1.3.99.-). Catalysed by acyl-CoA dehydrogenase: BurJV3_3092.
Step 14: trans-Dec-2-enoyl-CoA <=> (S)-Hydroxydecanoyl-CoA. (S)-Hydroxydecanoyl-CoA <=> trans-Dec-2-enoyl-CoA + H2O (R04744, EC 4.2.1.17). Catalysed by 3-hydroxyacyl-CoA dehydrogenase / enoyl-CoA hydratase / 3-hydroxybutyryl-CoA epimerase: BurJV3_3012.
Step 15: (S)-Hydroxydecanoyl-CoA <=> 3-Oxodecanoyl-CoA. (S)-Hydroxydecanoyl-CoA + NAD+ <=> 3-Oxodecanoyl-CoA + NADH + H+ (R04743, EC 1.1.1.35). Catalysed by 3-hydroxyacyl-CoA dehydrogenase: BurJV3_1700.
Step 16: 3-Oxodecanoyl-CoA <=> Octanoyl-CoA + Acetyl-CoA. Octanoyl-CoA + Acetyl-CoA <=> CoA + 3-Oxodecanoyl-CoA (R03778, EC 2.3.1.16). Catalysed by acetyl-CoA acyltransferase: BurJV3_1699.
Step 17: Octanoyl-CoA <=> trans-Oct-2-enoyl-CoA. Octanoyl-CoA + FAD <=> trans-Oct-2-enoyl-CoA + FADH2 (R03777, EC 1.3.99.-). Catalysed by acyl-CoA dehydrogenase: BurJV3_3092.
Step 18: trans-Oct-2-enoyl-CoA <=> (S)-3-Hydroxyoctanoyl-CoA. (S)-3-Hydroxyoctanoyl-CoA <=> trans-Oct-2-enoyl-CoA + H2O (R04746, EC 4.2.1.17). Catalysed by 3-hydroxyacyl-CoA dehydrogenase / enoyl-CoA hydratase / 3-hydroxybutyryl-CoA epimerase: BurJV3_3012.
Step 19: (S)-3-Hydroxyoctanoyl-CoA <=> 3-Oxooctanoyl-CoA. (S)-3-Hydroxyoctanoyl-CoA + NAD+ <=> 3-Oxooctanoyl-CoA + NADH + H+ (R04745, EC 1.1.1.35). Catalysed by 3-hydroxyacyl-CoA dehydrogenase / enoyl-CoA hydratase / 3-hydroxybutyryl-CoA epimerase: BurJV3_3012; 3-hydroxyacyl-CoA dehydrogenase: BurJV3_1700.
Step 20: 3-Oxooctanoyl-CoA <=> Hexanoyl-CoA + Acetyl-CoA. Hexanoyl-CoA + Acetyl-CoA <=> CoA + 3-Oxooctanoyl-CoA (R04747, EC 2.3.1.16). Catalysed by acetyl-CoA acyltransferase: BurJV3_1699.
Step 21: Hexanoyl-CoA <=> trans-Hex-2-enoyl-CoA. Hexanoyl-CoA + FAD <=> trans-Hex-2-enoyl-CoA + FADH2 (R04751, EC 1.3.99.-). Catalysed by acyl-CoA dehydrogenase: BurJV3_3092.
Step 22: trans-Hex-2-enoyl-CoA <=> (S)-Hydroxyhexanoyl-CoA. (S)-Hydroxyhexanoyl-CoA <=> trans-Hex-2-enoyl-CoA + H2O (R04749, EC 4.2.1.17). Catalysed by 3-hydroxyacyl-CoA dehydrogenase / enoyl-CoA hydratase / 3-hydroxybutyryl-CoA epimerase: BurJV3_3012.
Step 23: (S)-Hydroxyhexanoyl-CoA <=> 3-Oxohexanoyl-CoA. (S)-Hydroxyhexanoyl-CoA + NAD+ <=> 3-Oxohexanoyl-CoA + NADH + H+ (R04748, EC 1.1.1.35). Catalysed by 3-hydroxyacyl-CoA dehydrogenase / enoyl-CoA hydratase / 3-hydroxybutyryl-CoA epimerase: BurJV3_3012; 3-hydroxyacyl-CoA dehydrogenase: BurJV3_1700.
Step 24: 3-Oxohexanoyl-CoA <=> Butanoyl-CoA + Acetyl-CoA. Acetyl-CoA + Butanoyl-CoA <=> CoA + 3-Oxohexanoyl-CoA (R01177, EC 2.3.1.16, 2.3.1.9). Catalysed by acetyl-CoA C-acetyltransferase: BurJV3_0117, BurJV3_2985; acetyl-CoA acyltransferase: BurJV3_1699.
Step 25: Butanoyl-CoA <=> Crotonoyl-CoA. Butanoyl-CoA + FAD <=> FADH2 + Crotonoyl-CoA (R01175, EC 1.3.99.-). Catalysed by acyl-CoA dehydrogenase: BurJV3_3092.
Step 26: Crotonoyl-CoA <=> (S)-3-Hydroxybutanoyl-CoA. (S)-3-Hydroxybutanoyl-CoA <=> Crotonoyl-CoA + H2O (R03026, EC 4.2.1.150, 4.2.1.17). Catalysed by short-chain-enoyl-CoA hydratase: BurJV3_1307; 3-hydroxyacyl-CoA dehydrogenase / enoyl-CoA hydratase / 3-hydroxybutyryl-CoA epimerase: BurJV3_3012.
Step 27: (S)-3-Hydroxybutanoyl-CoA <=> Acetoacetyl-CoA. (S)-3-Hydroxybutanoyl-CoA + NAD+ <=> Acetoacetyl-CoA + NADH + H+ (R01975, EC 1.1.1.35). Catalysed by 3-hydroxyacyl-CoA dehydrogenase / enoyl-CoA hydratase / 3-hydroxybutyryl-CoA epimerase: BurJV3_3012; 3-hydroxyacyl-CoA dehydrogenase: BurJV3_1700.
Step 28: Acetoacetyl-CoA <=> Acetyl-CoA. 2 Acetyl-CoA <=> CoA + Acetoacetyl-CoA (R00238, EC 2.3.1.16, 2.3.1.9). Catalysed by acetyl-CoA C-acetyltransferase: BurJV3_0117, BurJV3_2985; acetyl-CoA acyltransferase: BurJV3_1699.

Citrate cycle (TCA cycle, Krebs cycle) (module M00009, complete in this genome):
Step 1: Acetyl-CoA + Oxaloacetate <=> Citrate. Citrate + CoA <=> Acetyl-CoA + H2O + Oxaloacetate (R00351, EC 2.3.3.1, 2.3.3.5). Catalysed by citrate synthase: BurJV3_3282; 2-methylcitrate synthase: BurJV3_3057.
Step 2: Citrate <=> Isocitrate. Citrate <=> cis-Aconitate + H2O (R01325, EC 4.2.1.3). Catalysed by aconitate hydratase 2 / 2-methylisocitrate dehydratase: BurJV3_1898; aconitate hydratase A / 2-methylisocitrate dehydratase: BurJV3_1895. Then: Isocitrate <=> cis-Aconitate + H2O (R01900, EC 4.2.1.3). Catalysed by aconitate hydratase 2 / 2-methylisocitrate dehydratase: BurJV3_1898; aconitate hydratase A / 2-methylisocitrate dehydratase: BurJV3_1895. Alternatively: Citrate <=> Isocitrate (R01324, EC 4.2.1.3). Catalysed by aconitate hydratase 2 / 2-methylisocitrate dehydratase: BurJV3_1898; aconitate hydratase A / 2-methylisocitrate dehydratase: BurJV3_1895.
Step 3: Isocitrate <=> 2-Oxoglutarate. Isocitrate + NADP+ <=> Oxalosuccinate + NADPH + H+ (R01899, EC 1.1.1.42). Catalysed by isocitrate dehydrogenase: BurJV3_3718. Then: Oxalosuccinate <=> 2-Oxoglutarate + CO2 (R00268, EC 1.1.1.42). Catalysed by isocitrate dehydrogenase: BurJV3_3718. Alternatively: Isocitrate + NADP+ <=> 2-Oxoglutarate + CO2 + NADPH + H+ (R00267, EC 1.1.1.42). Catalysed by isocitrate dehydrogenase: BurJV3_3718. Alternatively: Isocitrate + NAD+ <=> 2-Oxoglutarate + CO2 + NADH + H+ (R00709, EC 1.1.1.41). Catalysed by isocitrate dehydrogenase (NAD+): BurJV3_0833.
Step 4: 2-Oxoglutarate + Enzyme N6-(lipoyl)lysine => [Dihydrolipoyllysine-residue succinyltransferase] S-succinyldihydrolipoyllysine. 2-Oxoglutarate + Thiamin diphosphate <=> 3-Carboxy-1-hydroxypropyl-ThPP + CO2 (R00621, EC 1.2.4.2). Catalysed by 2-oxoglutarate dehydrogenase E1 component: BurJV3_2646. Then: 3-Carboxy-1-hydroxypropyl-ThPP + Enzyme N6-(lipoyl)lysine <=> [Dihydrolipoyllysine-residue succinyltransferase] S-succinyldihydrolipoyllysine + Thiamin diphosphate (R03316, EC 1.2.4.2). Catalysed by 2-oxoglutarate dehydrogenase E1 component: BurJV3_2646. Alternatively: 2-Oxoglutarate + Enzyme N6-(lipoyl)lysine <=> [Dihydrolipoyllysine-residue succinyltransferase] S-succinyldihydrolipoyllysine + CO2 (R01700, EC 1.2.4.2). Catalysed by 2-oxoglutarate dehydrogenase E1 component: BurJV3_2646.
Step 5: [Dihydrolipoyllysine-residue succinyltransferase] S-succinyldihydrolipoyllysine => Succinyl-CoA + Enzyme N6-(dihydrolipoyl)lysine. Succinyl-CoA + Enzyme N6-(dihydrolipoyl)lysine <=> CoA + [Dihydrolipoyllysine-residue succinyltransferase] S-succinyldihydrolipoyllysine (R02570, EC 2.3.1.61). Catalysed by 2-oxoglutarate dehydrogenase E2 component (dihydrolipoamide succinyltransferase): BurJV3_2647.
Step 6: Enzyme N6-(dihydrolipoyl)lysine <=> Enzyme N6-(lipoyl)lysine. Enzyme N6-(dihydrolipoyl)lysine + NAD+ <=> Enzyme N6-(lipoyl)lysine + NADH + H+ (R07618, EC 1.8.1.4). Catalysed by dihydrolipoyl dehydrogenase: BurJV3_2648, BurJV3_3561.
Step 7: Succinyl-CoA <=> Succinate. ATP + Succinate + CoA <=> ADP + Orthophosphate + Succinyl-CoA (R00405, EC 6.2.1.5). Catalysed by succinyl-CoA synthetase alpha subunit: BurJV3_3197; succinyl-CoA synthetase beta subunit: BurJV3_3198. Alternatively: Succinyl-CoA + Acetate <=> Acetyl-CoA + Succinate (R10343, EC 2.8.3.18). Catalysed by succinyl-CoA:acetate CoA-transferase: BurJV3_0381.
Step 8: Succinate <=> Fumarate. Quinone + Succinate <=> Hydroquinone + Fumarate (R02164, EC 1.3.5.1). Catalysed by succinate dehydrogenase flavoprotein subunit: BurJV3_1584; succinate dehydrogenase iron-sulfur subunit: BurJV3_1585; succinate dehydrogenase cytochrome b subunit: BurJV3_1582; succinate dehydrogenase membrane anchor subunit: BurJV3_1583.
Step 9: Fumarate <=> (S)-Malate. (S)-Malate <=> Fumarate + H2O (R01082, EC 4.2.1.2). Catalysed by fumarate hydratase, class I: BurJV3_2672; fumarate hydratase, class II: BurJV3_2641.
Step 10: (S)-Malate <=> Oxaloacetate. (S)-Malate + NAD+ <=> Oxaloacetate + NADH + H+ (R00342, EC 1.1.1.37). Catalysed by malate dehydrogenase: BurJV3_0796. Alternatively: (S)-Malate + Quinone <=> Oxaloacetate + Hydroquinone (R00361, EC 1.1.5.4). Catalysed by malate dehydrogenase (quinone): BurJV3_1068.

Tetrahydrofolate biosynthesis, GTP => THF (module M00126, complete in this genome):
Step 1: GTP <=> Formamidopyrimidine nucleoside triphosphate. GTP + H2O <=> Formamidopyrimidine nucleoside triphosphate (R00428, EC 3.5.4.16). Catalysed by GTP cyclohydrolase IA: BurJV3_4052.
Step 2: Formamidopyrimidine nucleoside triphosphate <=> 2,5-Diaminopyrimidine nucleoside triphosphate. Formamidopyrimidine nucleoside triphosphate + H2O <=> 2,5-Diaminopyrimidine nucleoside triphosphate + Formate (R05046, EC 3.5.4.16). Catalysed by GTP cyclohydrolase IA: BurJV3_4052.
Step 3: 2,5-Diaminopyrimidine nucleoside triphosphate <=> 2,5-Diamino-6-(5'-triphosphoryl-3',4'-trihydroxy-2'-oxopentyl)-amino-4-oxopyrimidine (R05048, EC 3.5.4.16). Catalysed by GTP cyclohydrolase IA: BurJV3_4052.
Step 4: 2,5-Diamino-6-(5'-triphosphoryl-3',4'-trihydroxy-2'-oxopentyl)-amino-4-oxopyrimidine <=> 7,8-Dihydroneopterin 3'-triphosphate. 7,8-Dihydroneopterin 3'-triphosphate + H2O <=> 2,5-Diamino-6-(5'-triphosphoryl-3',4'-trihydroxy-2'-oxopentyl)-amino-4-oxopyrimidine (R04639, EC 3.5.4.16). Catalysed by GTP cyclohydrolase IA: BurJV3_4052.
Step 5: 7,8-Dihydroneopterin 3'-triphosphate <=> Dihydroneopterin phosphate. Reaction R04638. No gene is listed for this step.
Step 6: Dihydroneopterin phosphate <=> 7,8-Dihydroneopterin. Reaction R04621. No gene is listed for this step.
Alternative to steps 5-6: 7,8-Dihydroneopterin 3'-triphosphate <=> 7,8-Dihydroneopterin. 7,8-Dihydroneopterin 3'-triphosphate + 3 H2O <=> 7,8-Dihydroneopterin + 3 Orthophosphate (R04620, EC 3.1.3.1). Catalysed by alkaline phosphatase: BurJV3_2923, BurJV3_3675; alkaline phosphatase D: BurJV3_1542, BurJV3_2652.
Step 7: 7,8-Dihydroneopterin <=> 6-(Hydroxymethyl)-7,8-dihydropterin. 7,8-Dihydroneopterin <=> Glycolaldehyde + 6-(Hydroxymethyl)-7,8-dihydropterin (R03504, EC 4.1.2.25). Catalysed by 7,8-dihydroneopterin aldolase/epimerase/oxygenase: BurJV3_0358.
Step 8: 6-(Hydroxymethyl)-7,8-dihydropterin <=> 6-Hydroxymethyl-7,8-dihydropterin diphosphate. ATP + 6-(Hydroxymethyl)-7,8-dihydropterin <=> AMP + 6-Hydroxymethyl-7,8-dihydropterin diphosphate (R03503, EC 2.7.6.3). Catalysed by 2-amino-4-hydroxy-6-hydroxymethyldihydropteridine diphosphokinase: BurJV3_1564, BurJV3_3474.
Step 9: From the product of step 7: 6-(Hydroxymethyl)-7,8-dihydropterin <=> Dihydropteroate. 6-(Hydroxymethyl)-7,8-dihydropterin + 4-Aminobenzoate <=> Dihydropteroate + H2O (R03066, EC 2.5.1.15). Catalysed by dihydropteroate synthase: BurJV3_1525.
Step 10: From the product of step 8: 6-Hydroxymethyl-7,8-dihydropterin diphosphate <=> Dihydropteroate. 6-Hydroxymethyl-7,8-dihydropterin diphosphate + 4-Aminobenzoate <=> Diphosphate + Dihydropteroate (R03067, EC 2.5.1.15). Catalysed by dihydropteroate synthase: BurJV3_1525.
Step 11: Dihydropteroate <=> Dihydrofolate. ATP + Dihydropteroate + L-Glutamate <=> ADP + Orthophosphate + Dihydrofolate (R02237, EC 6.3.2.12, 6.3.2.17). Catalysed by dihydrofolate synthase / folylpolyglutamate synthase: BurJV3_0815.
Step 12: Dihydrofolate <=> Tetrahydrofolate. Tetrahydrofolate + NAD+ <=> Dihydrofolate + NADH + H+ (R00936, EC 1.5.1.3). Catalysed by dihydrofolate reductase: BurJV3_0676. Alternatively: Tetrahydrofolate + NADP+ <=> Dihydrofolate + NADPH + H+ (R00939, EC 1.5.1.3). Catalysed by dihydrofolate reductase: BurJV3_0676.

De novo purine biosynthesis, PRPP + glutamine => IMP (module M00048, complete in this genome):
Step 1: 5-Phospho-alpha-D-ribose 1-diphosphate + L-Glutamine <=> 5-Phosphoribosylamine. 5-Phosphoribosylamine + Diphosphate + L-Glutamate <=> L-Glutamine + 5-Phospho-alpha-D-ribose 1-diphosphate + H2O (R01072, EC 2.4.2.14). Catalysed by amidophosphoribosyltransferase: BurJV3_0818.
Step 2: 5-Phosphoribosylamine <=> 5'-Phosphoribosylglycinamide. ATP + 5-Phosphoribosylamine + Glycine <=> ADP + Orthophosphate + 5'-Phosphoribosylglycinamide (R04144, EC 6.3.4.13). Catalysed by phosphoribosylamine---glycine ligase: BurJV3_3699.
Step 3: 5'-Phosphoribosylglycinamide <=> 5'-Phosphoribosyl-N-formylglycinamide. 10-Formyltetrahydrofolate + 5'-Phosphoribosylglycinamide <=> Tetrahydrofolate + 5'-Phosphoribosyl-N-formylglycinamide (R04325, EC 2.1.2.2). Catalysed by phosphoribosylglycinamide formyltransferase 1: BurJV3_0961. Alternatively: Formate + ATP + 5'-Phosphoribosylglycinamide <=> ADP + Orthophosphate + 5'-Phosphoribosyl-N-formylglycinamide (R06974, EC 6.3.1.21). Catalysed by phosphoribosylglycinamide formyltransferase 2: BurJV3_1092.
Step 4: 5'-Phosphoribosyl-N-formylglycinamide <=> 2-(Formamido)-N1-(5'-phosphoribosyl)acetamidine. ATP + 5'-Phosphoribosyl-N-formylglycinamide + L-Glutamine + H2O <=> ADP + Orthophosphate + 2-(Formamido)-N1-(5'-phosphoribosyl)acetamidine + L-Glutamate (R04463, EC 6.3.5.3). Catalysed by phosphoribosylformylglycinamidine synthase: BurJV3_0556.
Step 5: 2-(Formamido)-N1-(5'-phosphoribosyl)acetamidine <=> Aminoimidazole ribotide. ATP + 2-(Formamido)-N1-(5'-phosphoribosyl)acetamidine <=> ADP + Orthophosphate + Aminoimidazole ribotide (R04208, EC 6.3.3.1). Catalysed by phosphoribosylformylglycinamidine cyclo-ligase: BurJV3_0965.
Step 6: Aminoimidazole ribotide <=> 5-Carboxyamino-1-(5-phospho-D-ribosyl)imidazole. ATP + Aminoimidazole ribotide + HCO3- <=> ADP + Orthophosphate + 5-Carboxyamino-1-(5-phospho-D-ribosyl)imidazole (R07404, EC 6.3.4.18). Catalysed by 5-(carboxyamino)imidazole ribonucleotide synthase: BurJV3_1361.
Step 7: 5-Carboxyamino-1-(5-phospho-D-ribosyl)imidazole <=> 1-(5-Phospho-D-ribosyl)-5-amino-4-imidazolecarboxylate (R07405, EC 5.4.99.18). Catalysed by 5-(carboxyamino)imidazole ribonucleotide mutase: BurJV3_1360.
Step 8: 1-(5-Phospho-D-ribosyl)-5-amino-4-imidazolecarboxylate <=> 1-(5'-Phosphoribosyl)-5-amino-4-(N-succinocarboxamide)-imidazole. ATP + 1-(5-Phospho-D-ribosyl)-5-amino-4-imidazolecarboxylate + L-Aspartate <=> ADP + Orthophosphate + 1-(5'-Phosphoribosyl)-5-amino-4-(N-succinocarboxamide)-imidazole (R04591, EC 6.3.2.6). Catalysed by phosphoribosylaminoimidazole-succinocarboxamide synthase: BurJV3_3760.
Step 9: 1-(5'-Phosphoribosyl)-5-amino-4-(N-succinocarboxamide)-imidazole <=> 1-(5'-Phosphoribosyl)-5-amino-4-imidazolecarboxamide. 1-(5'-Phosphoribosyl)-5-amino-4-(N-succinocarboxamide)-imidazole <=> Fumarate + 1-(5'-Phosphoribosyl)-5-amino-4-imidazolecarboxamide (R04559, EC 4.3.2.2). Catalysed by adenylosuccinate lyase: BurJV3_2642.
Step 10: 1-(5'-Phosphoribosyl)-5-amino-4-imidazolecarboxamide <=> 1-(5'-Phosphoribosyl)-5-formamido-4-imidazolecarboxamide. 10-Formyltetrahydrofolate + 1-(5'-Phosphoribosyl)-5-amino-4-imidazolecarboxamide <=> Tetrahydrofolate + 1-(5'-Phosphoribosyl)-5-formamido-4-imidazolecarboxamide (R04560, EC 2.1.2.3). Catalysed by phosphoribosylaminoimidazolecarboxamide formyltransferase / IMP cyclohydrolase: BurJV3_3697.
Step 11: 1-(5'-Phosphoribosyl)-5-formamido-4-imidazolecarboxamide <=> IMP. IMP + H2O <=> 1-(5'-Phosphoribosyl)-5-formamido-4-imidazolecarboxamide (R01127, EC 3.5.4.10). Catalysed by phosphoribosylaminoimidazolecarboxamide formyltransferase / IMP cyclohydrolase: BurJV3_3697.

Valine/isoleucine biosynthesis, pyruvate => valine / 2-oxobutanoate => isoleucine (module M00019, complete in this genome):
Step 1: Pyruvate <=> (S)-2-Acetolactate. (S)-2-Acetolactate + CO2 <=> 2 Pyruvate (R00226, EC 2.2.1.6). Catalysed by acetolactate synthase I/II/III large subunit: BurJV3_1883, BurJV3_3363; acetolactate synthase II small subunit: BurJV3_3364.
Step 2: (S)-2-Acetolactate <=> 3-Hydroxy-3-methyl-2-oxobutanoic acid (R05071, EC 1.1.1.86). Catalysed by ketol-acid reductoisomerase: BurJV3_3362.
Step 3: 3-Hydroxy-3-methyl-2-oxobutanoic acid => (R)-2,3-Dihydroxy-3-methylbutanoate. (R)-2,3-Dihydroxy-3-methylbutanoate + NADP+ <=> 3-Hydroxy-3-methyl-2-oxobutanoic acid + NADPH + H+ (R04440, EC 1.1.1.86). Catalysed by ketol-acid reductoisomerase: BurJV3_3362.
Alternative to steps 2-3: (S)-2-Acetolactate => (R)-2,3-Dihydroxy-3-methylbutanoate. (R)-2,3-Dihydroxy-3-methylbutanoate + NADP+ <=> (S)-2-Acetolactate + NADPH + H+ (R04439, EC 1.1.1.86). Catalysed by ketol-acid reductoisomerase: BurJV3_3362.
Step 4: (R)-2,3-Dihydroxy-3-methylbutanoate <=> 3-Methyl-2-oxobutanoic acid. (R)-2,3-Dihydroxy-3-methylbutanoate <=> 3-Methyl-2-oxobutanoic acid + H2O (R04441, EC 4.2.1.9). Catalysed by dihydroxy-acid dehydratase: BurJV3_3899.
Step 5: 3-Methyl-2-oxobutanoic acid <=> L-Valine. L-Valine + 2-Oxoglutarate <=> 3-Methyl-2-oxobutanoic acid + L-Glutamate (R01214, EC 2.6.1.42). Catalysed by branched-chain amino acid aminotransferase: BurJV3_0719.
Step 6: New starting compound: 2-Oxobutanoate <=> (S)-2-Aceto-2-hydroxybutanoate. Pyruvate + 2-Oxobutanoate <=> (S)-2-Aceto-2-hydroxybutanoate + CO2 (R08648, EC 2.2.1.6). Catalysed by acetolactate synthase I/II/III large subunit: BurJV3_1883, BurJV3_3363; acetolactate synthase II small subunit: BurJV3_3364.
Step 7: (S)-2-Aceto-2-hydroxybutanoate <=> (R)-3-Hydroxy-3-methyl-2-oxopentanoate (R05069, EC 1.1.1.86). Catalysed by ketol-acid reductoisomerase: BurJV3_3362.
Step 8: (R)-3-Hydroxy-3-methyl-2-oxopentanoate => (R)-2,3-Dihydroxy-3-methylpentanoate. (R)-2,3-Dihydroxy-3-methylpentanoate + NADP+ <=> (R)-3-Hydroxy-3-methyl-2-oxopentanoate + NADPH + H+ (R05068, EC 1.1.1.86). Catalysed by ketol-acid reductoisomerase: BurJV3_3362.
Step 9: (R)-2,3-Dihydroxy-3-methylpentanoate <=> (S)-3-Methyl-2-oxopentanoic acid. (R)-2,3-Dihydroxy-3-methylpentanoate <=> (S)-3-Methyl-2-oxopentanoic acid + H2O (R05070, EC 4.2.1.9). Catalysed by dihydroxy-acid dehydratase: BurJV3_3899.
Step 10: (S)-3-Methyl-2-oxopentanoic acid <=> L-Isoleucine. L-Isoleucine + 2-Oxoglutarate <=> (S)-3-Methyl-2-oxopentanoic acid + L-Glutamate (R02199, EC 2.6.1.42). Catalysed by branched-chain amino acid aminotransferase: BurJV3_0719.
